One subsystem of CG (cumbof/muODE), a genome-scale metabolic model of an organism or community that the file does not name: 15 reactions and 8 genes.

1. 4-hydroxybenzaldehyde:NAD+ oxidoreductase, EC 1.2.1.64
   H2O + NAD + p-Hydroxybenzaldehyde <=> 2 H+ + NADH + 4-Hydroxybenzoate  (cytosol)
   Genes: CP102272_1_873

2. Aromatic alcohol:NAD+ oxidoreductase, EC 1.1.1.90
   NAD + Phenylcarbinol <=> H+ + NADH + Benzaldehyde  (cytosol)
   Genes: CP102272_1_874

3. Benzaldehyde:NAD+ oxidoreductase, EC 1.2.1.28
   H2O + NAD + Benzaldehyde <=> 2 H+ + NADH + Benzoate  (cytosol)
   Genes: CP102272_1_873

4. cyclohexanol:NAD+ oxidoreductase, EC 1.1.1.90
   H+ + NADH + Cyclohexanone <=> NAD + Hexalin  (cytosol)
   Genes: CP102272_1_874

5. Phenylethylalcohol:NAD+ oxidoreductase, EC 1.1.1.1
   NAD + 2-phenylethanol <=> H+ + NADH + alpha-Tolualdehyde  (cytosol)
   Genes: CP102272_1_1549 or CP102272_1_1612 or CP102272_1_1655 or CP102272_1_22 or CP102272_1_2218 or CP102272_1_3946 or CP102272_1_874

6. 4-Hydroxyphenylethanol:NAD+ oxidoreductase, EC 1.1.1.1
   NAD + Tyrosol <=> H+ + NADH + 4-Hydroxyphenylacetaldehyde  (cytosol)
   Genes: CP102272_1_1549 or CP102272_1_1612 or CP102272_1_1655 or CP102272_1_22 or CP102272_1_2218 or CP102272_1_3946 or CP102272_1_874

7. p-Cumic alcohol:NAD+ oxidoreductase, EC 1.1.1.90
   NAD + p-Cumic alcohol <=> H+ + NADH + Cuminaldehyde  (cytosol)
   Genes: CP102272_1_874

8. 4-Methylbenzyl alcohol:NAD+ oxidoreductase, EC 1.1.1.90
   NAD + 4-Tolylcarbinol <=> H+ + NADH + p-Tolualdehyde  (cytosol)
   Genes: CP102272_1_874

9. p-Methylbenzaldehyde:NADP+ oxidoreductase, EC 1.2.1.28
   H2O + NADP + p-Tolualdehyde <=> 2 H+ + NADPH + Toluate  (cytosol)

10. Benzaldehyde dehydrogenase, EC 1.2.1.28
   H2O + NAD + p-Tolualdehyde <=> 2 H+ + NADH + Toluate  (cytosol)

11. Benzyl alcohol dehydrogenase, EC 1.1.1.90
   NAD + 3-methylbenzylalcohol <=> H+ + NADH + m-Tolualdehyde  (cytosol)
   Genes: CP102272_1_874

12. rxn03935, EC 1.2.1.28
   H2O + NADP + m-Tolualdehyde <=> 2 H+ + NADPH + m-toluate  (cytosol)

13. rxn03650, EC 1.1.1.90
   NAD + 2-Methylbenzyl alcohol <=> H+ + NADH + o-Tolualdehyde  (cytosol)
   Genes: CP102272_1_874

14. rxn03934, EC 1.2.1.28
   H2O + NADP + o-Tolualdehyde <=> 2 H+ + NADPH + o-Toluate  (cytosol)

15. 3-hydroxybenzaldehyde:NAD+ oxidoreductase, EC 1.2.1.64
   H2O + NAD + 3-Hydroxybenzaldehyde <=> 2 H+ + NADH + 3-Hydroxybenzoate  (cytosol)
   Genes: CP102272_1_873

Subsystem: 1,4-dimethylbenzene degradation to 4-methylbenzoate